A KEGG organism pathway
Organism: Helicobacter pylori UM066 (Prokaryotes > Bacteria > Campylobacterota > Helicobacter)
Derived from the reference map by orthology, which does not show that the pathway is active here.

## Reactions
* L-Tyrosine <=> 3-(4-Hydroxyphenyl)pyruvate. L-Tyrosine + 2-Oxoglutarate <=> 3-(4-Hydroxyphenyl)pyruvate + L-Glutamate (R00734, EC 2.6.1.1). Catalysed by aspartate aminotransferase: K751_04020.
* Prephenate => 3-(4-Hydroxyphenyl)pyruvate. Prephenate + NAD+ <=> 3-(4-Hydroxyphenyl)pyruvate + CO2 + NADH + H+ (R01728, EC 1.3.1.12). Catalysed by prephenate dehydrogenase: K751_07630.

The pathway described above: Novobiocin biosynthesis - Helicobacter pylori UM066
KEGG pathway hpyu00401
Class: Metabolism > Biosynthesis of other secondary metabolites
